# Nucleotide excision repair - Campylobacter coli RM5611
KEGG pathway ccoi03420
Organism: Campylobacter coli RM5611 (Prokaryotes > Bacteria > Campylobacterota > Campylobacter)
Genes are placed on KEGG's reference pathway by orthology. The organism may not use every step.
Class: Genetic Information Processing > Replication and repair

Genes:
  YSU_03595: transcription-repair coupling factor [K03723; EC 5.6.2.4]
  YSU_07165: UvrABC system subunit A [K03701]
  YSU_05625: excinuclease ABC subunit B [K03702]
  YSU_02710: excinuclease ABC subunit C [K03703]
  YSU_05175: ATP-dependent DNA helicase [K03657; EC 5.6.2.4]
  YSU_03485: ATP-dependent DNA helicase [K03657; EC 5.6.2.4]
  YSU_02560: NAD-dependent DNA ligase LigA [K01972; EC 6.5.1.2]
